Gut microbiome atlas model msp_0128: Terpenoid backbone biosynthesis
Organism: Butyricimonas virosa (metagenomic species pangenome msp_0128)
12 reactions.
The model file names no subsystems; reactions are grouped by the subsystem or pathway that their identifiers have in BiGG, VMH, KEGG or MetaCyc, so a group may be only a fragment of its pathway.

1. (R)-Mevalonate:NAD+ oxidoreductase (CoA-acetylating) (rxn01500), EC 1.1.1.88
   2 NAD + CoA + Mevalonic acid <-> 2 NADH + 2 H+ + HMG-CoA  (cytosol)

2. ATP:(R)-5-phosphomevalonate phosphotransferase (rxn02322), EC 2.7.4.2
   ATP + 5-phosphomevalonate <-> ADP + 5-diphosphomevalonate  (cytosol)

3. ATP:(R)-5-diphosphomevalonate carboxy-lyase (dehydrating) (rxn00829), EC 4.1.1.33
   ATP + 5-diphosphomevalonate -> ADP + Phosphate + CO2 + Isopentenyldiphosphate  (cytosol)

4. Isopentenyl-diphosphate delta3-delta2-isomerase (rxn00830), EC 5.3.3.2
   Isopentenyldiphosphate <-> DMAPP  (cytosol)

5. Dimethylallyl-diphosphate:isopentenyl-diphosphate (rxn01213), EC 2.5.1.1, 2.5.1.10, 2.5.1.29
   Isopentenyldiphosphate + DMAPP -> PPi + Geranyldiphosphate  (cytosol)

6. Geranyl-diphosphate:isopentenyl-diphosphate geranyltrans-transferase (rxn01466), EC 2.5.1.1, 2.5.1.10, 2.5.1.29
   Isopentenyldiphosphate + Geranyldiphosphate -> PPi + Farnesyldiphosphate  (cytosol)

7. trans,trans-Farnesyl-diphosphate:isopentenyl-diphosphate (rxn01486), EC 2.5.1.29
   Isopentenyldiphosphate + Farnesyldiphosphate -> PPi + Geranylgeranyl diphosphate  (cytosol)

8. decaprenyl synthase (rxn10785), EC 2.5.1.91
   7 Isopentenyldiphosphate + Farnesyldiphosphate -> 7 PPi + all trans Decaprenyl diphosphate  (cytosol)

9. di-trans,poly-cis-Decaprenyl-diphosphate:isopentenyl-diphosphate (rxn04308), EC 2.5.1.31
   7 Isopentenyldiphosphate + trans,trans,cis-Geranylgeranyl diphosphate -> 7 PPi + Bactoprenyl diphosphate  (cytosol)

10. CTP: 2-C-Methyl-D-erythritol 4-phosphate cytidylyltransferase (rxn03907), EC 2.7.7.60
   CTP + 2-C-methyl-D-erythritol4-phosphate <-> PPi + 4--cytidine5-diphospho-2-C-methyl-D-erythritol  (cytosol)

11. 1-Deoxy-D-xylulose-5-phosphate isomeroreductase (rxn03958), EC 1.1.1.267
   NADP + 2-C-methyl-D-erythritol4-phosphate <-> NADPH + H+ + 1-deoxy-D-xylulose5-phosphate  (cytosol)

12. (E)-4-hydroxy-3-methylbut-2-en-1-yl-diphosphate:oxidized ferredoxinoxidoreductase (hydrating) (rxn14070), EC 1.17.7.1
   2-C-methyl-D-erythritol2-4-cyclodiphosphate + 2 Reducedferredoxin <-> H2O + 1-Hydroxy-2-methyl-2-butenyl 4-diphosphate + 2 Oxidizedferredoxin  (cytosol)